One subsystem of Results_151012_glucose_0.25_iMM904_NADcorrected_1127_FTHFLm_YPD (tlawrence3/Tasmanian-Devil), a genome-scale metabolic model of Saccharomyces cerevisiae S288C: 6 reactions and 8 genes.
The model file names no subsystems; reactions are grouped by the subsystem or pathway that their identifiers have in BiGG, VMH, KEGG or MetaCyc, so a group may be only a fragment of its pathway.

- L Aspartate 4 semialdehyde + H + Nicotinamide adenine dinucleotide reduced -> L_Homoserine + NAD+ in the cytosol. Homoserine dehydrogenase  NADH   irreversible (EC 1.1.1.3), encoded by HOM6.
- 3 Phospho D glycerate + NAD+ -> 3_Phosphohydroxypyruvate + H + Nicotinamide adenine dinucleotide reduced in the cytosol. Phosphoglycerate dehydrogenase (EC 1.1.1.95), encoded by SER3 or SER33.
- 3_Phosphohydroxypyruvate + L_Glutamate -> 2_Oxoglutarate + O Phospho L serine in the cytosol. Phosphoserine transaminase (EC 2.6.1.52), encoded by SER1.
- H2O + O Phospho L serine -> Phosphate + L_Serine in the cytosol. Phosphoserine phosphatase (L-serine) (EC 3.1.3.3), encoded by SER2.
- L_Serine + 5 6 7 8 Tetrahydrofolate <-> Glycine + H2O + 5 10 Methylenetetrahydrofolate in the cytosol. Glycine hydroxymethyltransferase, reversible (EC 2.1.2.1), encoded by SHM2.
- L_Serine -> Ammonium + Pyruvate in the cytosol. L-serine deaminase (EC 4.3.1.15, 4.3.1.17, 4.3.1.19), encoded by CHA1 or SDL1.

Subsystem: Glycine and Serine Metabolism